Shewanella oneidensis MR-1 SEED model (ModelSEED/ProjectNotebooks): Biotin biosynthesis
Organism: Shewanella oneidensis
4 reactions and 4 genes.

- L-Alanine + H+ + Pimeloyl-CoA -> CoA + CO2 + 8-Amino-7-oxononanoate in the cytosol. 6-Carboxyhexanoyl-CoA:L-alanine C-carboxyhexanoyltransferase (EC 2.3.1.47), encoded by peg.2489.
- S-Adenosyl-L-methionine + 8-Amino-7-oxononanoate <-> 7-8-Diaminononanoate + S-Adenosyl-4-methylthio-2-oxobutanoate in the cytosol. S-Adenosyl-L-methionine:8-amino-7-oxononanoate aminotransferase (EC 2.6.1.62), encoded by peg.2492.
- ATP + CO2 + 7-8-Diaminononanoate -> ADP + Phosphate + 3 H+ + Dethiobiotin in the cytosol. 7,8-Diaminononanoate:carbon-dioxide cyclo-ligase (EC 6.3.3.3), encoded by peg.2487.
- PPi + Biotinyl-5-AMP -> ATP + H+ + BIOT in the cytosol. Biotin:CoA ligase (AMP-forming) (EC 6.2.1.11), encoded by peg.198.